One subsystem of AGORA2 Lactobacillus nov ERR2221311, a genome-scale metabolic model of Lactobacillus nov ERR2221311, version 2.01: 6 reactions.
Reactions are grouped by the subsystem they have in other AGORA2 strains.

1. Cobinamide adenyltransferase, EC 2.5.1.17
   ATP + Cobinamide + H+ <-> Adenosyl cobinamide + triphosphate(5-)  (cytoplasm)

2. Adenosyl cobinamide kinase, EC 2.7.1.156
   Adenosyl cobinamide + ATP -> Adenosyl cobinamide phosphate + ADP + H+  (cytoplasm)

3. Adenosyl cobinamide phosphate guanyltransferase, EC 2.7.1.156
   Adenosyl cobinamide phosphate + GTP + H+ -> Adenosine-GDP-cobinamide + Diphosphate  (cytoplasm)

4. Adenosylcobalamin 5-phosphate synthase, EC 3.1.3.73
   Adenosine-GDP-cobinamide + N1-(alpha-D-ribosyl)-5,6-dimethylbenzimidazole -> Adenosylcobalamin + GMP + H+  (cytoplasm)

5. Oxygen Independent coproporphyrinogen-III oxidase, EC 1.3.99.22
   2 S-Adenosyl-L-methionine + Coproporphyrinogen III -> 2 CO2 + 2 5-Deoxyadenosine + 2 L-methionine + Protoporphyrinogen IX  (cytoplasm)

6. alpha-ribazole 5-phosphate phosphatase, EC 3.1.3.-
   N1-(5-Phospho-alpha-D-ribosyl)-5,6-dimethylbenzimidazole + H2O -> phosphate + N1-(alpha-D-ribosyl)-5,6-dimethylbenzimidazole  (cytoplasm)

Subsystem: Vitamin B12 metabolism